# Cardiolipin Biosynthesis CL(i-14:0/a-13:0/i-16:0/i-17:0)[rac] (SMP0589955)

Organism: Rattus norvegicus
Category: Metabolite Pathway / Metabolic
Propagated by homology from SMP0358747

## Description
Cardiolipin (CL) is an important component of the inner mitochondrial membrane where it constitutes about 20% of the total lipid composition. It is essential for the optimal function of numerous enzymes that are involved in mitochondrial energy metabolism (Wikipedia). Cardiolipin biosynthesis occurs mainly in the mitochondria, but there also exists an alternative synthesis route for CDP-diacylglycerol that takes place in the endoplasmic reticulum. This second route may supplement this pathway. All membrane-localized enzymes are coloured dark green in the image. First, dihydroxyacetone phosphate (or glycerone phosphate) from glycolysis is used by the cytosolic enzyme glycerol-3-phosphate dehydrogenase [NAD(+)] to synthesize sn-glycerol 3-phosphate. Second, the mitochondrial outer membrane enzyme glycerol-3-phosphate acyltransferase esterifies an acyl-group to the sn-1 position of sn-glycerol 3-phosphate to form 1-acyl-sn-glycerol 3-phosphate (lysophosphatidic acid or LPA). Third, the enzyme 1-acyl-sn-glycerol-3-phosphate acyltransferase converts LPA into phosphatidic acid (PA or 1,2-diacyl-sn-glycerol 3-phosphate) by esterifying an acyl-group to the sn-2 position of the glycerol backbone. PA is then transferred to the inner mitochondrial membrane to continue cardiolipin synthesis. Fourth, magnesium-dependent phosphatidate cytidylyltransferase catalyzes the conversion of PA into CDP-diacylglycerol. Fifth, CDP-diacylglycerol--glycerol-3-phosphate 3-phosphatidyltransferase synthesizes phosphatidylglycerophosphate (PGP). Sixth, phosphatidylglycerophosphatase and protein-tyrosine phosphatase dephosphorylates PGP to form phosphatidylglycerol (PG). Last, cardiolipin synthase catalyzes the synthesis of cardiolipin by transferring a phosphatidyl group from a second CDP-diacylglycerol to PG. It requires a divalent metal cation cofactor.

## References
PMID 15057822, PMID 22673903, PMID 15489334, PMID 15632090